Carotenoid biosynthesis - Methylorubrum extorquens CM4
KEGG pathway mch00906
Organism: Methylorubrum extorquens CM4 (Prokaryotes > Bacteria > Alphaproteobacteria > Methylorubrum)
Genes are placed on KEGG's reference pathway by orthology. The organism may not use every step.
Class: Metabolism > Metabolism of terpenoids and polyketides

[Lycopene biosynthesis, geranylgeranyl-PP => lycopene (module M00097, complete in this genome)]
Step 1: Geranylgeranyl diphosphate => Prephytoene diphosphate. 2 Geranylgeranyl diphosphate <=> Diphosphate + Prephytoene diphosphate (R02065, EC 2.5.1.32). Catalysed by 15-cis-phytoene synthase: Mchl_4595, Mchl_3237.
Step 2: Prephytoene diphosphate => 15-cis-Phytoene. Prephytoene diphosphate <=> Diphosphate + 15-cis-Phytoene (R04218, EC 2.5.1.32). Catalysed by 15-cis-phytoene synthase: Mchl_4595, Mchl_3237.
Step 3: 15-cis-Phytoene => 15,9'-dicis-Phytofluene. Reaction R09653. No gene is listed for this step.
Step 4: 15,9'-dicis-Phytofluene => 9,15,9'-tricis-zeta-Carotene. Reaction R09654. No gene is listed for this step.
Step 5: 9,15,9'-tricis-zeta-Carotene => 9,9'-dicis-zeta-Carotene. Reaction R09655. No gene is listed for this step.
Step 6: 9,9'-dicis-zeta-Carotene => 7,9,9'-tricis-Neurosporene. Reaction R09656. No gene is listed for this step.
Step 7: 7,9,9'-tricis-Neurosporene => 7,9,7',9'-tetracis-Lycopene. Reaction R09658. No gene is listed for this step.
Step 8: 7,9,7',9'-tetracis-Lycopene => Lycopene. Reaction R07512. No gene is listed for this step.
Step 9: From the product of step 2: 15-cis-Phytoene => all-trans-Phytofluene. 15-cis-Phytoene + Acceptor <=> all-trans-Phytofluene + Reduced acceptor (R09692, EC 1.3.99.28, 1.3.99.29, 1.3.99.31). Catalysed by phytoene desaturase: Mchl_3236, Mchl_3750.
Step 10: all-trans-Phytofluene => all-trans-zeta-Carotene. all-trans-Phytofluene + Acceptor <=> all-trans-zeta-Carotene + Reduced acceptor (R04787, EC 1.3.99.28, 1.3.99.29, 1.3.99.31). Catalysed by phytoene desaturase: Mchl_3236, Mchl_3750.
Step 11: all-trans-zeta-Carotene => all-trans-Neurosporene. all-trans-zeta-Carotene + Reduced acceptor + Oxygen <=> all-trans-Neurosporene + 2 H2O + Acceptor (R04798, EC 1.3.99.26, 1.3.99.28, 1.3.99.31). Catalysed by phytoene desaturase: Mchl_3236, Mchl_3750.
Step 12: all-trans-Neurosporene => Lycopene. all-trans-Neurosporene + Reduced acceptor + Oxygen <=> Lycopene + Acceptor + 2 H2O (R04800, EC 1.3.99.26, 1.3.99.31). Catalysed by phytoene desaturase: Mchl_3236, Mchl_3750.

[Spirilloxanthin biosynthesis, bacteria, lycopene => spirilloxanthin (module M01039, complete in this genome)]
Step 1: Lycopene => 1-Hydroxy-1,2-dihydrolycopene. Lycopene + H2O <=> 1-Hydroxy-1,2-dihydrolycopene (R07519, EC 4.2.1.131). Catalysed by carotenoid 1,2-hydratase: Mchl_2952.
Step 2: 1-Hydroxy-1,2-dihydrolycopene => 3,4-Dehydrorhodopin. 1-Hydroxy-1,2-dihydrolycopene + Acceptor <=> 3,4-Dehydrorhodopin + Reduced acceptor (R07520, EC 1.3.99.27). Catalysed by 1-hydroxycarotenoid 3,4-desaturase: Mchl_2953.
Step 3: 3,4-Dehydrorhodopin => Anhydrorhodovibrin. 3,4-Dehydrorhodopin + S-Adenosyl-L-methionine <=> Anhydrorhodovibrin + S-Adenosyl-L-homocysteine (R07521, EC 2.1.1.210). Catalysed by demethylspheroidene O-methyltransferase: Mchl_2955.
Step 4: Anhydrorhodovibrin => Rhodovibrin. Anhydrorhodovibrin + H2O <=> Rhodovibrin (R07522, EC 4.2.1.131). Catalysed by carotenoid 1,2-hydratase: Mchl_2952.
Step 5: Rhodovibrin <=> Hydroxyspirilloxanthin (R07523, EC 1.3.99.27). Catalysed by 1-hydroxycarotenoid 3,4-desaturase: Mchl_2953.
Step 6: Hydroxyspirilloxanthin => Spirilloxanthin. Hydroxyspirilloxanthin + S-Adenosyl-L-methionine <=> Spirilloxanthin + S-Adenosyl-L-homocysteine (R07524, EC 2.1.1.210). Catalysed by demethylspheroidene O-methyltransferase: Mchl_2955.

[Further reactions]
4,4'-Diaponeurosporen-4-al => 4,4'-Diaponeurosporenic acid. 4,4'-Diaponeurosporen-4-al + Reduced acceptor + Oxygen <=> 4,4'-Diaponeurosporenic acid + Acceptor + H2O (R09728, EC 1.2.99.-). Catalysed by diapolycopene oxygenase: Mchl_3745.
gamma-Carotene => 1'-Hydroxy-gamma-carotene. gamma-Carotene + H2O <=> 1'-Hydroxy-gamma-carotene (R07516, EC 4.2.1.131). Catalysed by carotenoid 1,2-hydratase: Mchl_2952.
1'-Hydroxy-1',2'-dihydro-beta,psi-caroten-4'-one => Thiothece-474. 1'-Hydroxy-1',2'-dihydro-beta,psi-caroten-4'-one + S-Adenosyl-L-methionine <=> Thiothece-474 + S-Adenosyl-L-homocysteine (R12753, EC 2.1.1.210). Catalysed by demethylspheroidene O-methyltransferase: Mchl_2955.
Prephytoene diphosphate => 15-cis-Phytoene. Prephytoene diphosphate <=> all-trans-Phytoene + Diphosphate (R07270, EC 2.5.1.32). Catalysed by 15-cis-phytoene synthase: Mchl_4595, Mchl_3237.
all-trans-Neurosporene => Chloroxanthin. all-trans-Neurosporene + H2O <=> Chloroxanthin (R07532, EC 4.2.1.131). Catalysed by carotenoid 1,2-hydratase: Mchl_2952.
Chloroxanthin => 3,4-Dihydrospheroidene. Chloroxanthin + S-Adenosyl-L-methionine <=> 3,4-Dihydrospheroidene + S-Adenosyl-L-homocysteine (R07533, EC 2.1.1.210). Catalysed by demethylspheroidene O-methyltransferase: Mchl_2955.
Chloroxanthin <=> Demethylspheroidene (R07534, EC 1.3.99.27). Catalysed by 1-hydroxycarotenoid 3,4-desaturase: Mchl_2953.
Demethylspheroidene => Spheroidene. Demethylspheroidene + S-Adenosyl-L-methionine <=> Spheroidene + S-Adenosyl-L-homocysteine (R07535, EC 2.1.1.210). Catalysed by demethylspheroidene O-methyltransferase: Mchl_2955.
Spheroidene => Hydroxyspheroidene. Spheroidene + H2O <=> Hydroxyspheroidene (R07536, EC 4.2.1.131). Catalysed by carotenoid 1,2-hydratase: Mchl_2952.
Spheroidenone => Hydroxyspheroidenone. Spheroidenone + H2O <=> Hydroxyspheroidenone (R07539, EC 4.2.1.131). Catalysed by carotenoid 1,2-hydratase: Mchl_2952.
1-Hydroxy-1,2-dihydrolycopene => 3,4-Dihydroanhydrorhodovibrin. 1-Hydroxy-1,2-dihydrolycopene + S-Adenosyl-L-methionine <=> 3,4-Dihydroanhydrorhodovibrin + S-Adenosyl-L-homocysteine (R07527, EC 2.1.1.210). Catalysed by demethylspheroidene O-methyltransferase: Mchl_2955.
3,4-Dihydroanhydrorhodovibrin => 3',4'-Dihydrorhodovibrin. 3,4-Dihydroanhydrorhodovibrin + H2O <=> 3',4'-Dihydrorhodovibrin (R07528, EC 4.2.1.131). Catalysed by carotenoid 1,2-hydratase: Mchl_2952.
3',4'-Dihydrorhodovibrin => 3,4,3',4'-Tetrahydrospirilloxanthin. 3',4'-Dihydrorhodovibrin + S-Adenosyl-L-methionine <=> 3,4,3',4'-Tetrahydrospirilloxanthin + S-Adenosyl-L-homocysteine (R07529, EC 2.1.1.210). Catalysed by demethylspheroidene O-methyltransferase: Mchl_2955.
4,4'-Diaponeurosporene => 4,4'-Diaponeurosporenic acid. 4,4'-Diaponeurosporene + 3 Reduced acceptor + 3 Oxygen <=> 4,4'-Diaponeurosporenic acid + 3 Acceptor + 4 H2O (R07654). Catalysed by diapolycopene oxygenase: Mchl_3745.
4,4'-Diapolycopene => 4,4'-Diapolycopenedial. 4,4'-Diapolycopene + 4 Reduced acceptor + 4 Oxygen <=> 4,4'-Diapolycopenedial + 4 Acceptor + 6 H2O (R09671, EC 1.14.99.44). Catalysed by diapolycopene oxygenase: Mchl_3745.
Chlorobactene => Hydroxychlorobactene. Chlorobactene + H2O <=> Hydroxychlorobactene (R07543, EC 4.2.1.131). Catalysed by carotenoid 1,2-hydratase: Mchl_2952.
1'-Hydroxy-gamma-carotene <=> 1'-Hydroxytorulene (R07517, EC 1.14.99.-). Catalysed by 1-hydroxycarotenoid 3,4-desaturase: Mchl_2953.

[Modules complete in this genome]
Lycopene biosynthesis, geranylgeranyl-PP => lycopene (M00097)
Spirilloxanthin biosynthesis, bacteria, lycopene => spirilloxanthin (M01039)
